outputD (diCenzo-GC/Tn-Core): Pyrimidine metabolism
Organism: an organism or community that the file does not name
36 reactions and 23 genes.
The model file names no subsystems; reactions are grouped by the subsystem or pathway that their identifiers have in BiGG, VMH, KEGG or MetaCyc, so a group may be only a fragment of its pathway.

1. 5,6-Dihydrouracil:NADP+ oxidoreductase, EC 1.3.1.2
   NADP + Hydrouracil <=> H+ + NADPH + Uracil  (cytosol)
   Genes: smc01815

2. deoxyuridine:orthophosphate 2-deoxy-D-ribosyltransferase, EC 2.4.2.1, 2.4.2.23, 2.4.2.3
   H+ + Phosphate + Deoxyuridine <=> deoxyribose-1-phosphate + Uracil  (cytosol)
   Genes: smc00850

3. ATP:nucleoside-diphosphate phosphatransferase, EC 2.7.4.6
   ATP + UDP <=> ADP + UTP  (cytosol)
   Genes: smc00595

4. UTP:ammonia ligase(ADP-forming), EC 6.3.4.2
   ATP + NH3 + UTP <=> 2 H+ + ADP + Phosphate + CTP  (cytosol)
   Genes: smc01025

5. ATP:nucleoside-diphosphate phosphatransferase, EC 2.7.4.6
   ATP + CDP <=> ADP + CTP  (cytosol)
   Genes: smc00595

6. CTP aminohydrolase, EC 3.5.4.13
   H+ + H2O + CTP => NH3 + UTP  (cytosol)
   Genes: smc02218

7. UTP:ammonia ligase(ADP-forming), EC 6.3.4.2
   ATP + H2O + L-Glutamine + UTP => 2 H+ + ADP + Phosphate + L-Glutamate + CTP  (cytosol)
   Genes: smc01025

8. 5,6-Dihydrouracil amidohydrolase, EC 3.5.2.2
   H2O + Hydrouracil => H+ + 3-Ureidopropanoate  (cytosol)
   Genes: smc01821

9. N-Carbamoyl-beta-alanine amidohydrolase, EC 3.5.1.6
   2 H+ + H2O + 3-Ureidopropanoate => CO2 + NH3 + beta-Alanine  (cytosol)
   Genes: smc01820

10. ATP:CMP phosphotransferase, EC 2.7.4.14, 2.7.4.25
   ATP + dCMP <=> ADP + dCDP  (cytosol)
   Genes: smc00334

11. ATP:nucleoside-diphosphate phosphatransferase, EC 2.7.4.6
   ATP + dCDP <=> ADP + dCTP  (cytosol)
   Genes: smc00595

12. dCTP aminohydrolase, EC 3.5.4.13
   H+ + H2O + dCTP <=> NH3 + dUTP  (cytosol)
   Genes: smc02218

13. ATP:nucleoside-diphosphate phosphatransferase, EC 2.7.4.6
   ATP + dUDP <=> ADP + dUTP  (cytosol)
   Genes: smc00595

14. (S)-Dihydroorotate:oxygen oxidoreductase, EC 1.3.3.1, 1.3.98.1
   O2 + S-Dihydroorotate => H2O2 + Orotate  (cytosol)
   Genes: smc02245

15. Orotidine-5'-phosphate:pyrophosphate phosphoribosyltransferase, EC 2.4.2.10
   PRPP + Orotate => PPi + Orotidylic acid  (cytosol)
   Genes: smc02165

16. Orotidine-5'-phosphate carboxy-lyase, EC 4.1.1.23
   H+ + Orotidylic acid => CO2 + UMP  (cytosol)
   Genes: smc00412

17. ATP:nucleoside-phosphate phosphotransferase, EC 2.7.4.14, 2.7.4.22, 2.7.4.4
   ATP + UMP <=> ADP + UDP  (cytosol)
   Genes: smc02099

18. Cytidine-5'-monophosphate phosphohydrolase, EC 3.1.3.5, 3.1.3.91
   H2O + CMP => H+ + Phosphate + Cytidine  (cytosol)
   Genes: smc04018

19. ITP:cytidine 5'-phosphotransferase, EC 2.7.1.48
   Cytidine + ITP <=> CMP + IDP  (cytosol)
   Genes: smc00334

20. ATP:CMP phosphotransferase, EC 2.7.4.14, 2.7.4.25
   ATP + CMP <=> ADP + CDP  (cytosol)
   Genes: smc00334

21. Ribonucleotide reductase: CDP, EC 1.17.4.1
   trdrd + CDP => H2O + trdox + dCDP  (cytosol)
   Genes: smc01237

22. TRDR, EC 1.6.4.5, 1.8.1.9
   H+ + trdox + NADPH <=> trdrd + NADP  (cytosol)
   Genes: smc01224

23. Ribonucleotide reductase: UDP, EC 1.17.4.1
   trdrd + UDP => H2O + trdox + dUDP  (cytosol)
   Genes: smc01237

24. ATP:dTMP phosphotransferase, EC 2.7.4.4, 2.7.4.9
   ATP + dUMP <=> ADP + dUDP  (cytosol)
   Genes: smc02099

25. 2'-Deoxycytidine 5'-monophosphate phosphohydrolase, EC 3.1.3.-, 3.1.3.5
   H2O + dCMP => H+ + Phosphate + Deoxycytidine  (cytosol)
   Genes: smc04018

26. 5,10-Methylenetetrahydrofolate:dUMP C-methyltransferase, EC 2.1.1.45
   dUMP + 5-10-Methylenetetrahydrofolate => dTMP + Dihydrofolate  (cytosol)
   Genes: smc01444

27. ATP:dTMP phosphotransferase, EC 2.7.4.12, 2.7.4.13, 2.7.4.9
   ATP + dTMP <=> ADP + dTDP  (cytosol)
   Genes: smc01189

28. ATP:nucleoside-diphosphate phosphatransferase, EC 2.7.4.6
   ATP + dTDP <=> ADP + TTP  (cytosol)
   Genes: smc00595

29. Thymidylate 5'-phosphohydrolase, EC 3.1.3.35, 3.1.3.5
   H2O + dTMP => H+ + Phosphate + Thymidine  (cytosol)
   Genes: smc04018

30. (S)-Dihydroorotate amidohydrolase, EC 3.5.2.3
   H2O + S-Dihydroorotate <=> H+ + N-Carbamoyl-L-aspartate  (cytosol)
   Genes: smc01361 or smc02166

31. 5,6-Dihydrothymine:NADP+ oxidoreductase, EC 1.3.1.2
   NADP + Dihydrothymine <=> H+ + NADPH + Thymine  (cytosol)
   Genes: smc01815

32. 5'-nucleotidase (dUMP), EC 3.1.3.5
   H2O + dUMP => H+ + Phosphate + Deoxyuridine  (cytosol)
   Genes: smc04018 or smc02063

33. Carbon-dioxide:L-glutamine amido-ligase (ADP-forming,, EC 6.3.5.5
   2 ATP + H2O + H2CO3 + L-Glutamine => H+ + 2 ADP + Phosphate + L-Glutamate + Carbamoylphosphate  (cytosol)
   Genes: smc01569 and (smc01215)

34. Carbamoyl-phosphate:L-aspartate carbamoyltransferase, EC 2.1.3.2
   L-Aspartate + Carbamoylphosphate => 2 H+ + Phosphate + N-Carbamoyl-L-aspartate  (cytosol)
   Genes: smc01360

35. 5,6-Dihydrothymine amidohydrolase, EC 3.5.2.2
   H2O + Dihydrothymine => H+ + 3-Ureidoisobutyrate  (cytosol)
   Genes: smc01821

36. 3-Ureidoisobutyrate amidohydrolase, EC 3.5.1.6
   2 H+ + H2O + 3-Ureidoisobutyrate => CO2 + NH3 + 3-Aminoisobutanoate  (cytosol)
   Genes: smc01820